A KEGG organism pathway
Organism: Butyrivibrio fibrisolvens (Prokaryotes > Bacteria > Clostridia > Butyrivibrio)
Projected from a reference pathway through KEGG orthologs, so not all of it need apply to this organism.

## Reactions
  Nitrogen => Ammonia. 16 ATP + Nitrogen + 8 Reduced ferredoxin + 8 H+ + 16 H2O <=> 16 Orthophosphate + 16 ADP + 8 Oxidized ferredoxin + 2 Ammonia + Hydrogen (R05185, EC 1.18.6.1). Catalysed by nitrogenase iron protein NifH: CIY_11690; nitrogenase molybdenum-iron protein beta chain: CIY_11720.

This pathway is Nitrogen cycle - Butyrivibrio fibrisolvens.
KEGG pathway bfi01310
Class: Pathway map
